One subsystem of AGORA2 Pseudomonas aeruginosa NCMG1179, a genome-scale metabolic model of Pseudomonas aeruginosa NCMG1179, version 2.01: 9 reactions and 22 genes.
Reactions are grouped by the subsystem they have in other AGORA2 strains.

reaction | equation | compartment | EC | gene rule | PMID
Carbamoyl-Phosphate Synthase (Glutamine-Hydrolysing) | 2 ATP + L-glutamine + H2O + Bicarbonate => 2 ADP + Carbamoyl phosphate + L-glutamate + 2 H+ + phosphate | cytoplasm | 6.3.5.5 | 1078464.3.5658_4.peg or 1078464.3.5660_1.peg | -
aspartate carbamoyltransferase | L-aspartate + Carbamoyl phosphate => N-Carbamoyl-L-aspartate + H+ + phosphate | cytoplasm | 2.1.3.2 | 1078464.3.4374_5.peg | -
Dihydroorotase | (S)-dihydroorotate + H2O <=> N-Carbamoyl-L-aspartate + H+ | cytoplasm | 3.5.2.3 | 1078464.3.4375_6.peg or 1078464.3.4848_6.peg or 1078464.3.819_6.peg | -
CTP Synthase (Glutamine) | ATP + L-glutamine + H2O + UTP => ADP + CTP + L-glutamate + 2 H+ + phosphate | cytoplasm | 6.3.4.2 | 1078464.3.701_19.peg | -
dihydoorotic acid dehydrogenase (quinone8) | (S)-dihydroorotate + Ubiquinone-8 => Orotate + Ubiquinol-8 | cytoplasm | 1.3.5.2 | 1078464.3.3609_12.peg | -
Orotidine-5-phosphate pyrophosphate phosphoribosyltransferase | Orotate + 5-Phospho-alpha-D-ribose 1-diphosphate => Orotidine 5-phosphate + Diphosphate | cytoplasm | 2.4.2.10 | 1078464.3.5065_13.peg | -
Orotidine-5-Phosphate Decarboxylase | H+ + Orotidine 5-phosphate => CO2 + UMP | cytoplasm | 4.1.1.23 | 1078464.3.3407_14.peg | -
dihydroorotic acid (menaquinone-8) | (S)-dihydroorotate + Menaquinone 8 => Menaquinol 8 + Orotate | cytoplasm | 1.3.5.2 | 1078464.3.3609_12.peg | -
yUMP synthetase | alpha-D-Ribose 5-phosphate + uracil <=> H2O + Pseudouridine 5-phosphate | cytoplasm | 4.2.1.70 | (NCGM1179_RS28935 and (NCGM1179_RS18895 or NCGM1179_RS07860)) or (NCGM1179_RS31670 and NCGM1179_RS19560 and (WP_003094686.1 or NCGM1179_RS30025) and (WP_003114324.1 or NCGM1179_RS01855) and (NCGM1179_RS18155 or WP_003104143.1) and NCGM1179_RS04995) | -

Genes: 1078464.3.4374_5.peg, 1078464.3.5658_4.peg, 1078464.3.5660_1.peg, 1078464.3.701_19.peg, 1078464.3.3609_12.peg, 1078464.3.4375_6.peg, 1078464.3.4848_6.peg, 1078464.3.819_6.peg, 1078464.3.3407_14.peg, 1078464.3.5065_13.peg, NCGM1179_RS28935, NCGM1179_RS18895, NCGM1179_RS07860, NCGM1179_RS31670, NCGM1179_RS19560, WP_003094686.1, NCGM1179_RS30025, WP_003114324.1, NCGM1179_RS01855, NCGM1179_RS18155, WP_003104143.1, NCGM1179_RS04995

Subsystem: Pyrimidine synthesis